blankName (QuantitativeBiology/ai-hackathon-humangem): Cysteine and methionine metabolism
Organism: Homo sapiens
46 reactions and 43 genes.

- H2O + SAH => adenosine + homocysteine in the cytosol. S-Adenosyl-L-homocysteine hydrolase (EC 3.3.1.1), encoded by AHCY or AHCYL2. PMID 8093102.
- homocysteine + serine => H2O + L-cystathionine in the cytosol. L-serine hydro-lyase (adding homocysteine (EC 4.2.1.22), encoded by CBS. PMID 681363.
- H2O + L-cystathionine => 2-oxobutyrate + cysteine + H+ + NH3 in the cytosol. L-cystathionine cysteine-lyase (deaminating (EC 4.4.1.1), encoded by CTH. PMID 10212249, 629532.
- AKG + cysteine <=> glutamate + mercaptopyruvate in the cytosol. L-Cysteine:2-oxoglutarate aminotransferase (EC 2.6.1.1, 2.6.1.3), encoded by GOT1 or GOT2. PMID 7426616, 7719646.
- 4-methylthio-2-oxobutanoic acid + glutamate => AKG + methionine in the cytosol. MAR05391 (EC 2.6.1.5), encoded by TAT.
- 3-sulfopyruvate + glutamate <=> AKG + L-cysteate in the cytosol. L-cysteate:2-oxoglutarate aminotransferase (EC 2.6.1.1, 2.6.1.3), encoded by GOT1 or GOT2.
- ATP + H2O + methionine => Pi + PPi + SAM in the cytosol. ATP:L-methionine S-adenosyltransferase (EC 2.5.1.6), encoded by MAT2B or MAT1A or MAT2A. PMID 7213623.
- H2O + N-acetylmethionine <=> acetate + methionine in the cytosol. MAR03919 (EC 3.5.1.14), encoded by ACY1. PMID 9518469.
- H2O + methionine + O2 => 4-methylthio-2-oxobutanoic acid + H+ + H2O2 + NH3 in the cytosol. L-Methionine:oxygen oxidoreductase (deaminating) (EC 1.4.3.2), encoded by IL4I1.
- methionine + pyruvate <=> alanine + 4-Methyl-Thio-Oxo-Butyrate in the cytosol. Methionine Transaminase (EC 3.1.1.3), no gene assigned. PMID 1770796, 3689352, 7848263, 619045.
- H+ + 4-Methyl-Thio-Oxo-Butyrate => CO2 + 3-Methyl-Thio-Propionate in the cytosol. Methionine Decarboxylase (EC 3.1.1.3), no gene assigned. PMID 100496, 619045.
- H+ + mercaptopyruvate + sulfite => H2S2O3 + pyruvate in the cytosol. 3-mercaptopyruvate:sulfide sulfurtransferase (EC 2.8.1.2), encoded by MPST or TST. PMID 1953758, 851908.
- mercaptopyruvate + sulfite => pyruvate + thiosulfate in the cytosol. 3-mercaptopyruvate:sulfide sulfurtransferase (EC 2.8.1.2), encoded by MPST or TST.
- hydrogen-cyanide + mercaptopyruvate => H+ + pyruvate + thiocyanate in the cytosol. MAR06518 (EC 2.8.1.2), encoded by MPST or TST.
- H+ + H2O2 + thiocyanate <=> H2O + hypothiocyanite in the cytosol. MAR06523 (EC 1.11.1.7, 1.2.4.4, 1.8.1.4), encoded by EPX or LPO. PMID 11013238, 31989833.
- 3-mercaptolactate + NAD+ <=> H+ + mercaptopyruvate + NADH in the cytosol. 3-Mercaptolactate:NAD+ oxidoreductase (EC 1.1.1.27), encoded by LDHB or LDHC or LDHAL6A or LDHAL6B.
- cystine + H+ + NADPH <=> 2 cysteine + NADP+ in the cytosol. MAR03995 (EC 1.8.1.9), encoded by ATG9B or TXNRD2 or TXNRD3 or TXNRD1. PMID 18042542.
- cystine + H+ + NADH <=> 2 cysteine + NAD+ in the cytosol. L-cysteine:NAD+ oxidoreductase (EC 1.8.1.6), no gene assigned.
- cysteine + H2O => 2 H+ + H2S + NH3 + pyruvate in the cytosol. L-cysteine hydrogen-sulfide-lyase (deaminating (EC 4.4.1.1, 4.4.1.8), encoded by CTH. PMID 10212249, 629532.
- H+ + H2S + serine => cysteine + H2O in the cytosol. L-serine hydro-lyase (adding hydrogen sulfide, L-cysteine-forming) (EC 4.2.1.22), encoded by CBS. PMID 681363.
- cystine + 2 GSH <=> 2 cysteine + GSSG in the cytosol. MAR08682, no gene assigned.
- 3-mercaptolactate + cysteine + NAD+ => 3-mercaptolactate-cysteine-disulfide + H+ + NADH in the cytosol. MAR08685, no gene assigned.
- cysteine + H+ + sulfite <=> S-Sulfo-L-Cysteine in the cytosol. Formation of Sulfocysteine, no gene assigned. PMID 2621485.
- 2 GSH + L-Homocystine <=> GSSG + 2 homocysteine in the cytosol. Formation of Homocystine, no gene assigned. PMID 6808450, 24302617.
- 5-methyl-THF + homocysteine => H+ + methionine + THF in the cytosol. 5-methyltetrahydrofolate:L-homocysteine S-methyltransferase (EC 2.1.1.13), encoded by MTR. PMID 7961628, 9013615.
- H2O + homocysteine-thiolactone <=> H+ + homocysteine in the cytosol. MAR03920 (EC 3.1.1.2), encoded by PON1 or PON3 or PON2. PMID 12234471, 11226414.
- CoA + H+ + N-acetyl-L-cystathionine <=> acetyl-CoA + L-cystathionine in the mitochondria. MAR03922 (EC 2.3.1.1), encoded by NAGS. PMID 7126172.
- CoA + H+ + N-acetylmethionine <=> acetyl-CoA + methionine in the mitochondria. MAR05418 (EC 2.3.1.1), encoded by NAGS. PMID 12594532, 12459178.
- CoA + H+ + N-acetyl-L-cysteine <=> acetyl-CoA + cysteine in the mitochondria. MAR05419 (EC 2.3.1.1), encoded by NAGS. PMID 8898873, 7126172.
- AKG + cysteine <=> glutamate + mercaptopyruvate in the mitochondria. L-Cysteine:2-oxoglutarate aminotransferase (EC 2.6.1.1), encoded by GOT2.
- 3-sulfopyruvate + glutamate <=> AKG + L-cysteate in the mitochondria. L-cysteate:2-oxoglutarate aminotransferase (EC 2.6.1.1, 2.6.1.3), encoded by GOT2.
- DNA + SAM => DNA-5-methylcytosine + H+ + SAH in the cytosol. S-Adenosyl-L-methionine:DNA (cytosine-5-)-methyltransferase (EC 2.1.1.37), encoded by (DNMT3B and DNMT1) or TRDMT1 or DNMT3A or DNMT3L.
- PAPS + thioredoxin => 2 H+ + oxidized thioredoxin + PAP + sulfite in the cytosol. adenosine 3',5'-bisphosphate,sulfite:oxidized-thioredoxin oxidoreductase (3'-phosphoadenosine-5'-phosphosulfate -forming), encoded by SULT1A3.
- methylthioribose-1p => S-methyl-5-thio-D-ribulose-1-phosphate in the cytosol. 5-methylthio-5-deoxy-D-ribose-1-phosphate ketol-isomerase (EC 5.3.1.23), encoded by MRI1.
- S-methyl-5-thio-D-ribulose-1-phosphate => 2,3-diketo-5-methylthiopentyl-1-phosphate + H2O in the cytosol. S-methyl-5-thio-D-ribulose-1-phosphate hydro-lyase (EC 4.2.1.109), encoded by APIP.
- 2,3-diketo-5-methylthiopentyl-1-phosphate + H2O => 1,2-dihydroxy-5-(methylthio)pent-1-en-3-one + Pi in the cytosol. Acireductone Synthase (EC 3.1.3.77), encoded by ENOPH1. PMID 21749716.
- 1,2-dihydroxy-5-(methylthio)pent-1-en-3-one + O2 => 3-(methylthio)propionic acid + CO + formate + 2 H+ in the cytosol. 1,2-dihydroxy-5-(methylthio)pent-1-en-3-one:oxygen oxidoreductase (formate- and CO-forming) (EC 1.13.11.53), encoded by ADI1.
- 1,2-dihydroxy-5-(methylthio)pent-1-en-3-one + O2 => 4-methylthio-2-oxobutanoic acid + formate + 2 H+ in the cytosol. Acireductone Dixoygenase 1 (EC 1.13.11.54), encoded by ADI1. PMID 21749716.
- hydrogen-cyanide + thiosulfate <=> H+ + sulfite + thiocyanate in the mitochondria. thiosulfate:cyanide sulfurtranserase (EC 2.8.1.1), encoded by MPST or TST. PMID 1953758, 9070219.
- H2O + O2 + sulfite => H2O2 + sulfate in the mitochondria. Sulfite:oxygen oxidoreductase (EC 1.8.3.1), encoded by SUOX. PMID 12763039, 16475804, 17459792.
- dehydroalanine + NADPH + PAPS => L-cysteate + NADP+ + PAP in the cytosol. MAR08062, encoded by SULT1A3.
- (S)-3-sulfolactate + NAD+ <=> 3-sulfopyruvate + H+ + NADH in the cytosol. (R)-2-hydroxyacid:NAD+ oxidoreductase (EC 1.1.1.37), encoded by MDH1 or MDH1B.
- (S)-3-sulfolactate + NAD+ <=> 3-sulfopyruvate + H+ + NADH in the mitochondria. (R)-2-hydroxyacid:NAD+ oxidoreductase (EC 1.1.1.37), encoded by MDH2.
- DNA + SAM => DNA-5-methylcytosine + H+ + SAH in the nucleus. S-adenosyl-L-methionine:DNA (cytosine-5-)-methyltransferase (EC 2.1.1.37), encoded by (DNMT3B and DNMT1) or TRDMT1 or DNMT3A or DNMT3L.
- cystine + H2O => H+ + NH3 + pyruvate + thiocysteine in the cytosol. L-cystine thiocysteine-lyase (deaminating, encoded by CTH.
- O2 + 2 hypotaurine => 2 taurine in the extracellular. Hypotaurine Oxidase, Extracellular, no gene assigned.

Genes: MAT2B, MAT1A, MAT2A, AHCY, AHCYL2, CBS, CTH, GOT1, GOT2, MTR, ACY1, PON1, PON3, PON2, NAGS, MPST, TST, ATG9B, TXNRD2, TXNRD3, TXNRD1, DNMT3B, DNMT1, TRDMT1, DNMT3A, DNMT3L, SUOX, SULT1A3, MRI1, APIP, ENOPH1, ADI1, IL4I1, TAT, LDHB, LDHC, LDHAL6A, LDHAL6B, EPX, LPO, MDH1, MDH1B, MDH2